Shewanella_sp._MR-4_SEED_model (yw595/SEED), a genome-scale metabolic model of Shewanella sp.: subsystems with one or two reactions

Acetyl-CoA fermentation to Butyrate
1. (S)-3-Hydroxybutanoyl-CoA:NAD+ oxidoreductase (rxn01451), EC 1.1.1.35
   NAD + (S)-3-Hydroxybutyryl-CoA <-> NADH + H+ + Acetoacetyl-CoA  (cytosol)
   Genes: (peg.1463 and peg.2700) or (peg.19 and peg.2700)
2. (S)-3-Hydroxybutanoyl-CoA 3-epimerase (rxn02345), EC 5.1.2.3
   (S)-3-Hydroxybutyryl-CoA <-> (R)-3-Hydroxybutanoyl-CoA  (cytosol)
   Genes: (peg.1463) or (peg.19)

Protocatechuate branch of beta-ketoadipate pathway
1. 4-Carboxymuconolactone carboxy-lyase (rxn02483), EC 4.1.1.44
   H+ + 4-Carboxymuconolactone -> CO2 + 3-oxoadipate-enol-lactone  (cytosol)
   Genes: (peg.3517) or (peg.94)

Maltose and Maltodextrin Utilization
1. Acetyl-CoA:maltose O-acetyltransferase (rxn01133), EC 2.3.1.79
   Acetyl-CoA + Maltose -> CoA + Acetyl-maltose  (cytosol)
   Genes: peg.2391
2. alpha-D-Glucoside glucohydrolase (rxn00022), EC 3.2.1.20
   H2O + Maltose <-> 2 D-Glucose  (cytosol)
   Genes: (peg.1958) or (peg.2227)

Methicillin resistance in Staphylococci
1. UDP-N-acetylmuramoyl-L-alanyl-D-glutamate:meso-2,6- (rxn02011), EC 6.3.2.13
   ATP + meso-2,6-Diaminopimelate + UDP-N-acetylmuramoyl-L-alanyl-D-glutamate -> ADP + Phosphate + H+ + UDP-N-acetylmuramoyl-L-alanyl-D-gamma-glutamyl-meso-2-6-diaminopimelate  (cytosol)
   Genes: peg.3716

Sucrose utilization
1. Sucrose:orthophosphate alpha-D-glucosyltransferase (rxn00577), EC 2.4.1.7
   Phosphate + H+ + Sucrose <-> D-Fructose + Glucose-1-phosphate  (cytosol)
   Genes: peg.69
2. ATP:D-fructose 6-phosphotransferase (rxn00547), EC 2.7.1.1
   ATP + D-Fructose <-> ADP + D-fructose-6-phosphate  (cytosol)
   Genes: peg.72

Siderophore enterobactin biosynthesis and ferric enterbactin transport
1. Chorismate hydroxymutase (rxn01258), EC 5.4.4.2
   Chorismate <-> Isochorismate  (cytosol)
   Genes: peg.4018
2. Isochorismate pyruvate-hydrolase (rxn02177), EC 3.3.2.1
   H2O + Isochorismate -> Pyruvate + 2,3-Dihydroxy-2,3-dihydrobenzoate  (cytosol)
   Genes: (peg.1198) or (peg.1927) or (peg.3496)

Aromatic amino acid degradation
1. Phenylpyruvate:oxygen oxidoreductase (hydroxylating,decarboxylating) (rxn00999), EC 1.13.11.27
   O2 + Phenylpyruvate -> CO2 + 2-Hydroxyphenylacetate  (cytosol)
   Genes: peg.2389
2. L-Phenylalanine,tetrahydrobiopterin:oxygen oxidoreductase (rxn01315), EC 1.14.16.1
   O2 + L-Phenylalanine + Tetrahydrobiopterin -> H2O + L-Tyrosine + Dihydrobiopterin  (cytosol)
   Genes: peg.2714

Butanol Biosynthesis
1. (S)-3-Hydroxybutanoyl-CoA hydro-lyase (rxn02167), EC 4.2.1.17
   (S)-3-Hydroxybutyryl-CoA <-> H2O + Crotonyl-CoA  (cytosol)
   Genes: (peg.1463) or (peg.19) or (peg.3365) or (peg.595)
2. Acetyl-CoA:formate C-acetyltransferase (rxn00157), EC 2.3.1.54
   Acetyl-CoA + Formate <-> CoA + Pyruvate  (cytosol)
   Genes: peg.1556

Isoprenoid Biosynthesis
1. 1-hydroxy-2-methyl-2-(E)-butenyl 4-diphosphate reductase (ipdp) (rxn08756), EC 1.17.1.2
   NADH + H+ + 1-Hydroxy-2-methyl-2-butenyl 4-diphosphate -> H2O + NAD + Isopentenyldiphosphate  (cytosol)
   Genes: peg.3073
2. 1-hydroxy-2-methyl-2-(E)-butenyl 4-diphosphate reductase (dmpp) (rxn08352), EC 1.17.1.2
   NADH + H+ + 1-Hydroxy-2-methyl-2-butenyl 4-diphosphate -> H2O + NAD + DMAPP  (cytosol)
   Genes: peg.3073

Mannose Metabolism
1. D-Mannose 6-phosphate 1,6-phosphomutase (rxn01329), EC 5.4.2.8
   D-mannose-6-phosphate <-> D-Mannose1-phosphate  (cytosol)
   Genes: peg.1379
2. GDP:D-mannose-1-phosphate guanylyltransferase (rxn00640), EC 2.7.7.22
   GDP + D-Mannose1-phosphate <-> Phosphate + H+ + GDP-mannose  (cytosol)
   Genes: peg.1378

Protein Acetylation and Deacetylation in Bacteria
1. Acetate:CoA ligase (AMP-forming) (rxn00175), EC 6.2.1.1
   ATP + CoA + Acetate + H+ <-> PPi + AMP + Acetyl-CoA  (cytosol)
   Genes: peg.2459

Biphenyl Degradation
1. 2-oxopent-4-enoate hydratase (rxn01893), EC 4.2.1.80
   H2O + Oxopent-4-enoate -> 4-Hydroxy-2-oxovalerate  (cytosol)
   Genes: peg.3564

Di-Inositol-Phosphate biosynthesis
1. myo-Inositol 1-phosphate phosphahydrolase (rxn00881), EC 3.1.3.25
   H2O + Inositol 1-phosphate -> Phosphate + H+ + L-Inositol  (cytosol)
   Genes: peg.1813

Protection from Reactive Oxygen Species
1. Superoxide:superoxide oxidoreductase (rxn00206), EC 1.15.1.1
   2 O2- -> O2 + H2O2  (cytosol)
   Genes: peg.1645
2. hydrogen-peroxide:hydrogen-peroxide oxidoreductase (rxn00006), EC 1.11.1.21, 1.11.1.6
   2 H2O2 -> 2 H2O + O2  (cytosol)
   Genes: (peg.2619) or (peg.3152) or (peg.327) or (peg.3514)

Phenylalanine and Tyrosine Branches from Chorismate
1. Prephenate:NADP+ oxidoreductase(decarboxylating) (rxn01269), EC 1.3.1.13
   NADP + Prephenate -> NADPH + CO2 + p-hydroxyphenylpyruvate  (cytosol)
   Genes: peg.2947
2. Prephenate:NAD+ oxidoreductase(decarboxylating) (rxn01268), EC 1.3.1.43
   NAD + Prephenate -> NADH + CO2 + p-hydroxyphenylpyruvate  (cytosol)
   Genes: peg.2947

Threonine anaerobic catabolism gene cluster
1. Acetyl-CoA:formate C-acetyltransferase (rxn04794), EC 2.3.1.54
   CoA + 2-Oxobutyrate <-> Formate + Propionyl-CoA  (cytosol)
   Genes: peg.1556
2. ATP:acetate phosphotransferase (rxn00985), EC 2.7.2.1
   ATP + H+ + Propionate <-> ADP + Propionyl phosphate  (cytosol)
   Genes: peg.1553

Calvin-Benson cycle
1. Sedoheptulose 1,7-bisphosphate D-glyceraldehyde-3-phosphate-lyase (rxn01334), EC 4.1.2.13
   Sedoheptulose 1,7-bisphosphate <-> Glycerone-phosphate + D-Erythrose4-phosphate  (cytosol)
   Genes: peg.808

Glyoxylate bypass
1. 4-Hydroxy-2-oxoglutarate glyoxylate-lyase (rxn00328), EC 4.1.3.16
   4-Hydroxy-2-oxoglutarate <-> Pyruvate + Glyoxalate  (cytosol)
   Genes: peg.2134
2. L-Malate glyoxylate-lyase (CoA-acetylating) (rxn00330), EC 4.1.3.2
   H2O + Acetyl-CoA + Glyoxalate -> CoA + H+ + L-Malate  (cytosol)
   Genes: peg.2879

Lipid A-Ara4N pathway ( Polymyxin resistance )
1. UDPglucose:NAD+ oxidoreductase (rxn00211), EC 1.1.1.22
   H2O + 2 NAD + UDP-glucose <-> 2 NADH + 3 H+ + UDPglucuronate  (cytosol)
   Genes: (peg.1380) or (peg.4035)

Methionine Salvage
1. 2,3-diketo-5-methylthiopentyl-1-phosphate enolase (rxn05105), EC 3.1.3.77
   H+ + 2-Hydroxy-3-keto-5-methylthiopentenyl-1-phosphate -> 2,3-diketo5-methylthio-1-phosphopentane  (cytosol)
   Genes: peg.95
2. 2-hydroxy-3-keto-5-methylthiopentenyl-1-phosphate phophatase (rxn05106), EC 3.1.3.77
   H2O + 2-Hydroxy-3-keto-5-methylthiopentenyl-1-phosphate -> Phosphate + H+ + 1,2-dihydroxy-3-keto-5-methylthiopentene  (cytosol)
   Genes: peg.95

Glu-tRNA(Gln) transamidation
1. L-Glutamate:tRNA(Glu) ligase (AMP-forming) (rxn06937), EC 6.1.1.24
   ATP + L-Glutamate + H+ + tRNA-Glu -> PPi + AMP + L-Glutamyl-tRNA-Glu  (cytosol)
   Genes: peg.1419

Glycolate, glyoxylate interconversions
1. 2-Phosphoglycolate phosphohydrolase (rxn00980), EC 3.1.3.18
   H2O + 2-Phosphoglycolate -> Phosphate + H+ + Glycolate  (cytosol)
   Genes: peg.3835

Chorismate Synthesis
1. Chorismate pyruvatemutase (rxn01256), EC 5.4.99.5
   Chorismate -> Prephenate  (cytosol)
   Genes: peg.2947

tRNA modification Archaea Henri
1. GTP 7,8-8,9-dihydrolase (rxn00299), EC 3.5.4.16
   H2O + GTP -> Formate + H+ + 7,8-Dihydroneopterin 3'-triphosphate  (cytosol)
   Genes: peg.3744

Alanine biosynthesis
1. L-Alanine racemase (rxn00283), EC 5.1.1.1
   L-Alanine <-> D-Alanine  (cytosol)
   Genes: peg.3373
2. L-Valine:2-oxoglutarate aminotransferase (rxn00903), EC 2.6.1.6
   2-Oxoglutarate + L-Valine <-> L-Glutamate + 3-Methyl-2-oxobutanoate  (cytosol)
   Genes: peg.3777

Teichoic and lipoteichoic acids biosynthesis
1. Undecaprenyl-diphosphate phosphohydrolase (rxn03901), EC 3.6.1.27
   H2O + Bactoprenyl diphosphate -> Phosphate + H+ + Undecaprenylphosphate  (cytosol)
   Genes: peg.3015

Sucrose Metabolism
1. ATP:alpha-D-glucose-1-phosphate adenyltransferase (rxn00695), EC 2.7.7.27
   ATP + Glucose-1-phosphate <-> PPi + ADPglucose  (cytosol)
   Genes: peg.2866
2. UTP:alpha-D-glucose-1-phosphate uridylyltransferase (rxn00213), EC 2.7.7.9
   UTP + Glucose-1-phosphate <-> PPi + UDP-glucose  (cytosol)
   Genes: peg.2715

D-ribose utilization
1. ATP:D-ribose 5-phosphotransferase (rxn00772), EC 2.7.1.15
   ATP + D-Ribose <-> ADP + ribose-5-phosphate  (cytosol)
   Genes: peg.3434
2. D-Ribose-5-phosphate ketol-isomerase (rxn00777), EC 5.3.1.6
   ribose-5-phosphate <-> D-Ribulose5-phosphate  (cytosol)
   Genes: peg.1010

Carotenoids
1. Dimethylallyl-diphosphate:isopentenyl-diphosphate (rxn01213), EC 2.5.1.10
   Isopentenyldiphosphate + DMAPP -> PPi + Geranyldiphosphate  (cytosol)
   Genes: (peg.2842) or (peg.928)
2. Geranyl-diphosphate:isopentenyl-diphosphate geranyltrans-transferase (rxn01466), EC 2.5.1.10
   Isopentenyldiphosphate + Geranyldiphosphate -> PPi + Farnesyldiphosphate  (cytosol)
   Genes: (peg.2842) or (peg.928)

Lactose and Galactose Uptake and Utilization
1. alpha-D-Glucose 1-epimerase (rxn01171), EC 5.1.3.3
   D-Glucose <-> beta-D-Glucose  (cytosol)
   Genes: peg.3543
2. ATP:D-galactose 1-phosphotransferase (rxn00808), EC 2.7.1.6
   ATP + Galactose <-> ADP + D-Galactose 1-phosphate  (cytosol)
   Genes: peg.3542

One-carbon metabolism by tetrahydropterines
1. 10-Formyltetrahydrofolate amidohydrolase (rxn00691), EC 3.5.1.10
   H2O + 10-Formyltetrahydrofolate -> Formate + H+ + Tetrahydrofolate  (cytosol)
   Genes: peg.2755
2. 5-Formyltetrahydrofolate cyclo-ligase (ADP-forming) (rxn01653), EC 6.3.3.2
   ATP + 5-Formyltetrahydrofolate -> ADP + Phosphate + 5-10-Methenyltetrahydrofolate  (cytosol)
   Genes: peg.3467

N-linked Glycosylation in Bacteria
1. UDPglucose 4-epimerase (rxn00214), EC 5.1.3.2
   UDP-glucose <-> UDP-galactose  (cytosol)
   Genes: peg.2716

Phenylalanine synthesis
1. Prephenate hydro-lyase (decarboxylating) (rxn01000), EC 4.2.1.91
   H+ + Prephenate -> H2O + CO2 + Phenylpyruvate  (cytosol)
   Genes: peg.2942

Catechol branch of beta-ketoadipate pathway
1. 4-Carboxymethylbut-3-en-4-olide enol-lactonohydrolase (rxn02144), EC 3.1.1.24
   H2O + 3-oxoadipate-enol-lactone -> H+ + 3-Oxoadipate  (cytosol)
   Genes: peg.1934

Glutathione synthesis
1. L-Glutamate:L-cysteine gamma-ligase (ADP-forming) (rxn00646), EC 6.3.2.2
   ATP + L-Glutamate + L-Cysteine -> ADP + Phosphate + H+ + gamma-Glutamylcysteine  (cytosol)
   Genes: peg.3100
2. gamma-L-Glutamyl-L-cysteine:glycine ligase (ADP-forming) (rxn00351), EC 6.3.2.3
   ATP + Glycine + gamma-Glutamylcysteine -> ADP + Phosphate + GSH + H+  (cytosol)
   Genes: peg.714

Serine-glyoxylate cycle
1. L-Serine:pyruvate aminotransferase (rxn00422), EC 2.6.1.51
   Pyruvate + L-Serine <-> L-Alanine + Hydroxypyruvate  (cytosol)
   Genes: peg.382

L-ascorbate utilization (and related gene clusters)
1. L-ribulose-5-phosphate 4-epimerase (rxn04082), EC 5.1.3.4
   L-ribulose-5-phosphate <-> D-Xylulose5-phosphate  (cytosol)
   Genes: peg.2065

Propanediol utilization
1. acetyl-CoA:phosphate acetyltransferase (rxn00670), EC 2.3.1.8
   Phosphate + H+ + Propionyl-CoA <-> CoA + Propionyl phosphate  (cytosol)
   Genes: peg.1552

Formate dehydrogenase
1. Formate:NAD+ oxidoreductase (rxn00371), EC 1.2.1.2
   NAD + Formate -> NADH + CO2  (cytosol)
   Genes: (peg.107 and peg.108 and peg.109) or (peg.113) or (peg.3803) or (peg.3861)

tRNA processing
1. Uracil hydro-lyase (adding D-ribose 5-phosphate) (rxn00776), EC 4.2.1.70
   Uracil + ribose-5-phosphate <-> H2O + Pseudouridine 5'-phosphate  (cytosol)
   Genes: (peg.1064 and peg.1482) or (peg.1527 and peg.2503 and peg.3113 and peg.3265 and peg.3304)

D-galactarate, D-glucarate and D-glycerate catabolism
1. (R)-Glycerate:NAD+ oxidoreductase (rxn01280), EC 1.1.1.60
   NAD + Glycerate <-> NADH + H+ + Tartronate semialdehyde  (cytosol)
   Genes: peg.2490

Entner-Doudoroff Pathway
1. 6-Phospho-D-glucono-1,5-lactone lactonohydrolase (rxn01476), EC 3.1.1.31
   H2O + 6-phospho-D-glucono-1-5-lactone <-> H+ + 6-Phospho-D-gluconate  (cytosol)
   Genes: peg.2136

Terminal cytochrome C oxidases
1. Ferrocytochrome-c:oxygen oxidoreductase (rxn00058), EC 1.9.3.1
   O2 + 4 H+ + 4 Cytochrome c2+ <-> 2 H2O + 4 Cytochrome c3+  (cytosol)
   Genes: (peg.2093 and peg.2094 and peg.2095 and peg.2096) or (peg.3938 and peg.3939 and peg.3941)

Glyoxylate Synthesis
1. Isocitrate glyoxylate-lyase (rxn00336), EC 4.1.3.1
   Isocitrate <-> Succinate + Glyoxalate  (cytosol)
   Genes: peg.2878